Glutathione metabolism in Enterococcus faecalis RM3817
Subsystem of AGORA2 Enterococcus faecalis RM3817, a genome-scale metabolic model of Enterococcus faecalis RM3817, version 2.01. It holds 4 reactions and 4 genes.

1. Alanyl Aminopeptidase (Cys-Gly) (AMPTASECG), EC 3.4.11.1, 3.4.11.2, 3.4.11.23, 3.4.13.-, 3.4.13.18
   L-cysteinylglycine + H2O -> L-cysteine + Glycine  (cytosol)
   Genes: UO7_RS11890 or UO7_RS06720
   Rhea 28786; KEGG R00899; MetaNetX MNXR95828

2. Gamma-Glutamylcysteine Synthetase (GLUCYS), EC 6.3.2.2
   ATP + L-cysteine + L-glutamate -> ADP + gamma-L-Glutamyl-L-cysteine + H+ + phosphate  (cytosol)
   Genes: UO7_RS15680
   Rhea 13288; KEGG R00894; MetaNetX MNXR100074

3. Glutathione Synthetase (GTHS), EC 6.3.2.3
   ATP + gamma-L-Glutamyl-L-cysteine + Glycine -> ADP + Reduced glutathione + H+ + phosphate  (cytosol)
   Genes: UO7_RS15680
   Rhea 13560; KEGG R00497; MetaNetX MNXR100450

4. glutathione disulfide reductase (GTHRD), EC 1.8.1.7
   2 Reduced glutathione + NADP+ <-> Oxidized glutathione + H+ + NADPH  (cytosol)
   Genes: UO7_RS16445
   MetaNetX MNXR2826